One subsystem of SRR9205866.asm1 (Gibbons-Lab/2021_microbiome_course_data), a genome-scale metabolic model of an organism or community that the file does not name: 9 reactions and 11 genes.
The model file names no subsystems; reactions are grouped by the subsystem or pathway that their identifiers have in BiGG, VMH, KEGG or MetaCyc, so a group may be only a fragment of its pathway.

1. Aminoacetaldehyde CO2 ligase  spontaneous reaction
   2-Aminomalonate semialdehyde + H+ => Aminoacetaldehyde + CO2  (cytosol)
   Genes: none (spontaneous)

2. CHOLD3
   Choline + NADP+ => Betaine aldehyde + H+ + NADPH  (cytosol)
   Genes: k141_104_180

3. Betaine-aldehyde dehydrogenase, EC 1.2.1.8
   Betaine aldehyde + H2O + NAD+ => Glycine betaine + 2 H+ + NADH  (cytosol)
   Genes: k141_59_71

4. Glycine-cleavage complex, EC 1.4.4.2
   Glycine + H+ + Lipoylprotein S2X => S Aminomethyldihydrolipoylprotein CH6NS2X + CO2  (cytosol)
   Genes: k141_111_101 or (k141_111_101 and k141_43_25) or (k141_111_101 and k141_75_88 and k141_79_45)

5. 2-Oxobutanoate dehydrogenase, cytosolic
   2-Oxobutanoate + CoA + NAD+ => CO2 + NADH + Propanoyl-CoA  (cytosol)
   Genes: k141_75_86 or (k141_17_18 and k141_75_86)

6. SERDA
   L-Serine => 2-aminoprop-2-enoate + H2O + H+  (cytosol)
   Genes: k141_114_82

7. APDH
   2-aminoprop-2-enoate + H2O + H+ => Ammonium + Pyruvate  (cytosol)

8. Serine racemase, EC 5.1.1.10, 5.1.1.18
   L-Serine <=> D-Serine  (cytosol)
   Genes: k141_59_30

9. L-serine ammonia-lyase, EC 4.3.1.15, 4.3.1.17, 4.3.1.19
   L-Serine => H+ + Ammonia + Pyruvate  (cytosol)
   Genes: k141_28_69

Subsystem: Glycine, serine and threonine metabolism